AGORA2 Escherichia coli DEC3C: Biotin metabolism
Organism: Escherichia coli DEC3C
19 reactions and 13 genes.

- L-alanine + H+ + Pimeloyl-CoA <-> 8-Amino-7-oxononanoate + CO2 + CoA in the cytosol. 8-amino-7-oxononanoate synthase (EC 2.3.1.47), no gene assigned. MetaNetX MNXR733.
- 8-Amino-7-oxononanoate + S-Adenosyl-L-methionine <-> S-Adenosyl-4-methylthio-2-oxobutanoate + 7,8-Diaminononanoate in the cytosol. adenosylmethionine-8-amino-7-oxononanoate transaminase (EC 2.6.1.62), encoded by 868145.3.1032.peg. MetaNetX MNXR700.
- ATP + CO2 + 7,8-Diaminononanoate -> ADP + Dethiobiotin + 3 H+ + phosphate in the cytosol. dethiobiotin synthase (EC 6.3.3.3), encoded by 868145.3.1036.peg or 868145.3.2581.peg. MetaNetX MNXR1455.
- S-Adenosyl-L-methionine + Dethiobiotin + Sulfur -> Biotin + 5-Deoxyadenosine + H+ + L-methionine in the cytosol. Biotin synthase (EC 2.8.1.6), encoded by 868145.3.1033.peg. MetaNetX MNXR81823.
- Biotin amide + H2O <-> Biotin + Ammonium in the cytosol. Biotin-amide amidohydrolase, encoded by WP_001301638.1 or BC35_RS01545.
- d-biotin d-sulfoxide + H+ + NADH -> Biotin + H2O + NAD+ in the cytosol. Biotin sulfoxide reductase (EC 1.-.-.-), encoded by BC35_RS04070 or WP_001303714.1. MetaNetX MNXR26767.
- d-biotin d-sulfoxide + H+ + NADPH -> Biotin + H2O + NADP+ in the cytosol. Biotin sulfoxide reductase (EC 1.-.-.-), encoded by WP_001303714.1 or BC35_RS04070. MetaNetX MNXR26768.
- Holocarboxylase (biotin covalent bound to Lys residue of apoC) + ATP + Bicarbonate -> ADP + Carboxybiotin-carboxyl-carrier protein + H+ + phosphate in the cytosol. biotin-carboxyl-carrier-protein:carbon-dioxide ligase (ADP-forming), encoded by (BC35_RS22950 and BC35_RS05365 and unknown gene and BC35_RS05370) or WP_000815575.1.
- Biocytin + H2O -> Biotin + L-lysine in the cytosol. Biotinidase (Biotin) (EC 3.5.1.12), encoded by WP_001301638.1 or BC35_RS01545. MetaNetX MNXR96331.
- S-Adenosyl-L-methionine + Malonyl-CoA -> S-Adenosyl-L-homocysteine + Malonyl-CoA methyl ester in the cytosol. Malonyl-CoA methyltransferase BioC (EC 2.1.1.197), no gene assigned.
- H+ + Malonyl-[acyl-carrier protein] + Malonyl-CoA methyl ester -> 3-ketoglutaryl-ACP methyl ester + CO2 + CoA in the cytosol. Malonyl-CoA condensation catalyzed by FabH, no gene assigned.
- 3-ketoglutaryl-ACP methyl ester + H+ + NADPH -> 3-hydroxyglutaryl-ACP methyl ester + NADP+ in the cytosol. 3-ketoacyl-ACP-reductase (FabG), no gene assigned.
- 3-hydroxyglutaryl-ACP methyl ester -> Enoylglutaryl-ACP methyl ester + H2O in the cytosol. 3-hydroxyacyl-ACP-dehydratase (FabZ), no gene assigned.
- Enoylglutaryl-ACP methyl ester + H+ + NADPH -> Glutaryl-ACP methyl ester + NADP+ in the cytosol. Enoyl-ACP-reductase (FabI), no gene assigned.
- Glutaryl-ACP methyl ester + H+ + Malonyl-[acyl-carrier protein] -> 3-ketopimeloyl-ACP methyl ester + acyl carrier protein + CO2 in the cytosol. Glutaryl-ACP condensation catalyzed by FabB or FabF, no gene assigned.
- 3-ketopimeloyl-ACP methyl ester + H+ + NADPH -> 3-hydroxypimeloyl-ACP methyl ester + NADP+ in the cytosol. 3-ketoacyl-ACP-reductase (FabG), no gene assigned.
- 3-hydroxypimeloyl-ACP methyl ester -> Enoylpimeloyl-ACP methyl ester + H2O in the cytosol. 3-hydroxyacyl-ACP-dehydratase (FabZ), no gene assigned.
- Enoylpimeloyl-ACP methyl ester + H+ + NADPH -> NADP+ + Pimeloyl-ACP methyl ester in the cytosol. Enoyl-ACP-reductase (FabI), no gene assigned.
- H2O + Pimeloyl-ACP methyl ester -> H+ + methanol + Pimeloyl-ACP in the cytosol. Cleavage of ester from pimeloyl-ACP methyl ester (BioH) (EC 3.1.1.85), encoded by 868145.3.4565_4.peg.